Bile acid metabolism in Bacteroides finegoldii DSM 17565
Subsystem of AGORA2 Bacteroides finegoldii DSM 17565, a genome-scale metabolic model of Bacteroides finegoldii DSM 17565, version 2.01. It holds 6 reactions and 1 gene.

1. 7-alpha-hydroxysteroid dehydrogenase (7AHSDH)
   Cholate + NAD+ <-> 3alpha,12alpha-Dihydroxy-7-oxo-5beta-cholanate + H+ + NADH  (cytosol)
   Genes: 483215.6.peg.1391

2. Glycochenodeoxycholate hydrolysis by bile salt hydrolase (EC 3.5.1.24), periplasmatic (GCDCHOLBHSepp)
   glycochenodeoxycholate + H2O -> chenodeoxycholate + Glycine + H+  (periplasm)

3. 7-alpha hydroxysteroid dehydrogenase, NAD+ dependent, chenodeoxycholate specific, periplasmatic (CDCA7aHSDHepp)
   chenodeoxycholate [periplasm] + NAD+ [cytosol] <-> 7-Dehydrochenodeoxycholate [periplasm] + H+ [cytosol] + NADH [cytosol]

4. Taurochenodeoxycholate hydrolysis by bile salt hydrolase (EC 3.5.1.24, EC 3.5.1.74), periplasmatic (TCDCHOLBHSepp)
   H2O + taurochenodeoxycholate -> chenodeoxycholate + H+ + Taurine  (periplasm)

5. Taurocholate hydrolysis by bile salt hydrolase (EC 3.5.1.24), periplasmatic (TCHOLBHSepp)
   H2O + taurocholate -> Cholate + H+ + Taurine  (periplasm)

6. 7-alpha hydroxysteroid dehydrogenase, NAD+ dependent, cholate specific, periplasmatic (7AHSDHepp)
   Cholate [periplasm] + NAD+ [cytosol] <-> 3alpha,12alpha-Dihydroxy-7-oxo-5beta-cholanate [periplasm] + H+ [cytosol] + NADH [cytosol]